One carbon pool by folate in Clostridioides difficile BI1
Subsystem of 699034.5 (emmamglass/PATHGENN), a genome-scale metabolic model of Clostridioides difficile BI1. It holds 16 reactions and 13 genes.
The model file names no subsystems; reactions are grouped by the subsystem or pathway that their identifiers have in BiGG, VMH, KEGG or MetaCyc, so a group may be only a fragment of its pathway.
Identifiers like bbau:AEM51_01765 are KEGG genes, often of other species, which seem to stand in for this genome's matching genes.

1. 5-Formyltetrahydrofolate:L-glutamate N-formiminotransferase (rxn02283_c), EC 2.1.2.5
   5-Formyltetrahydrofolate + L-Glutamate -> N-Formyl-L-glutamate + H+ + Tetrahydrofolate  (cytosol)
   Genes: bbau:AEM51_01765

2. 5,6,7,8-Tetrahydrofolate:Nadp+ Oxidoreductase (rxn12649_c), EC 1.5.1.3
   Folate + 2 NADPH + 2 H+ <-> 2 NADP + Tetrahydrofolate  (cytosol)
   Genes: magq:MGMAQ_1565 or pmo:Pmob_0026 or cdc:CD196_0056

3. 5,6,7,8-tetrahydrofolate:NADP+ oxidoreductase (rxn30104_c), EC 1.5.1.3
   NADP + Tetrahydrofolate <-> NADPH + H+ + Dihydrofolate  (cytosol)
   Genes: magq:MGMAQ_1565 or pmo:Pmob_0026 or cdc:CD196_0056

4. Dihydrofolate:NAD+ oxidoreductase (rxn01601_c), EC 1.5.1.3
   NAD + Dihydrofolate <-> NADH + H+ + Folate  (cytosol)
   Genes: magq:MGMAQ_1565 or pmo:Pmob_0026 or cdc:CD196_0056

5. 5,6,7,8-Tetrahydrofolate:NAD+ oxidoreductase (rxn14120_c), EC 1.5.1.3
   2 NAD + Tetrahydrofolate <-> 2 NADH + 2 H+ + Folate  (cytosol)
   Genes: magq:MGMAQ_1565 or pmo:Pmob_0026 or cdc:CD196_0056

6. Dihydrofolate:NADP+ oxidoreductase (rxn01602_c), EC 1.5.1.3
   NADP + Dihydrofolate <-> NADPH + H+ + Folate  (cytosol)
   Genes: magq:MGMAQ_1565 or pmo:Pmob_0026 or cdc:CD196_0056

7. 5,6,7,8-Tetrahydrofolate:NAD+ oxidoreductase (rxn32434_c), EC 1.5.1.3
   NADH + H+ + Dihydrofolate <-> NAD + Tetrahydrofolate  (cytosol)
   Genes: magq:MGMAQ_1565 or pmo:Pmob_0026 or cdc:CD196_0056

8. 10-Formyltetrahydrofolate:L-methionyl-tRNA N-formyltransferase (rxn30128_c), EC 2.1.2.9
   L-Methionyl-tRNA + 10-Formyltetrahydrofolate <-> N-Formylmethionyl-tRNA + H+ + Tetrahydrofolate  (cytosol)
   Genes: cdc:CD196_2423 or tmr:Tmar_0918 or srb:P148_SR1C001G0826

9. Formate--Tetrahydrofolate Ligase (rxn31923_c), EC 6.3.4.3
   ATP + Formate + Tetrahydrofolate <-> ADP + Phosphate + 10-Formyltetrahydrofolate  (cytosol)
   Genes: cdf:CD630_07180

10. Methenyltetrahydrofolate Cyclohydrolase (rxn35246_c), EC 3.5.4.9
   H+ + 10-Formyltetrahydrofolate <-> H2O + 5-10-Methenyltetrahydrofolate  (cytosol)
   Genes: pdc:CDIF630_00836

11. 5-Formiminotetrahydrofolate ammonia-lyase (cyclizing) (rxn01654_c), EC 4.3.1.4
   5-Formiminotetrahydrofolate + 2 H+ <-> 5-10-Methenyltetrahydrofolate + NH3  (cytosol)
   Genes: bbau:AEM51_01765

12. Methylenetetrahydrofolate Dehydrogenase (Nadp+) (rxn32777_c), EC 1.5.1.5
   NADPH + 5-10-Methenyltetrahydrofolate <-> NADP + 5-10-Methylenetetrahydrofolate  (cytosol)
   Genes: pdc:CDIF630_00836

13. 5-Methyltetrahydrofolate:Nad+ Oxidoreductase (rxn35346_c), EC 1.5.1.20
   NADH + H+ + 5-10-Methylenetetrahydrofolate <-> 5-Methyltetrahydrofolate + NAD  (cytosol)
   Genes: tid:Thein_1161 or cdc:CD196_0667

14. 5,10-methylenetetrahydrofolate reductase (FADH)-(NADP) (rxn31870_c), EC 1.5.1.20
   NADPH + H+ + 5-10-Methylenetetrahydrofolate <-> NADP + 5-Methyltetrahydrofolate  (cytosol)
   Genes: tid:Thein_1161 or cdc:CD196_0667

15. N2-Formyl-N1-(5-phospho-D-ribosyl)glycinamide formyltransferase (rxn35343_c), EC 2.1.2.2
   2 H+ + Tetrahydrofolate + N-Formyl-GAR <-> H2O + 5-10-Methenyltetrahydrofolate + GAR  (cytosol)
   Genes: cdf:CD630_02220

16. 5-Formyltetrahydrofolate Cyclo-Ligase (rxn32228_c), EC 6.3.3.2
   ATP + 5-Formyltetrahydrofolate -> ADP + Phosphate + 5-10-Methenyltetrahydrofolate  (cytosol)
   Genes: cdc:CD196_3246